De Novo Triacylglycerol Biosynthesis TG(20:2(11Z,14Z)/22:0/22:2(13Z,16Z)) (SMP0076548, PW077564)

Organism: Bos taurus
Category: Metabolic
Propagated by homology from PW035657

Summary:
A triglyceride (TG, triacylglycerol, TAG, or triacylglyceride) is an ester derived from glycerol and three fatty acids. Triglycerides are the main constituents of body fat in humans and other animals, as well as vegetable fat. They are also present in the blood to enable the bidirectional transference of adipose fat and blood glucose from the liver, and are a major component of human skin oils (Wikipedia). De novo biosynthesis of triglycerides is also known as the phosphatidic acid pathway, and it is mainly associated with the liver and adipose tissue. All membrane-localized enzymes are coloured dark green in the image. First, dihydroxyacetone phosphate (or glycerone phosphate) from glycolysis is used by the cytosolic enzyme glycerol-3-phosphate dehydrogenase [NAD(+)] to synthesize sn-glycerol 3-phosphate. Second, the mitochondrial outer membrane enzyme glycerol-3-phosphate acyltransferase esterifies an acyl-group to the sn-1 position of sn-glycerol 3-phosphate to form 1-acyl-sn-glycerol 3-phosphate (lysophosphatidic acid or LPA). The next three steps are localized to the endoplasmic reticulum membrane. The enzyme 1-acyl-sn-glycerol-3-phosphate acyltransferase converts LPA into phosphatidic acid (1,2-diacyl-sn-glycerol 3-phosphate) by esterifying an acyl-group to the sn-2 position of the glycerol backbone. Next, magnesium-dependent phosphatidate phosphatase catalyzes the conversion of phosphatidic acid into diacylglycerol. Last, the enzyme diacylglycerol O-acyltransferase synthesizes triacylglycerol from diacylglycerol and a fatty acyl-CoA.

Proteins:
Glycerol-3-phosphate dehydrogenase [NAD(+)], cytoplasmic (GPD1, Q5EA88); Dihydroxyacetone phosphate acyltransferase (GNPAT, A4IF87); Lipin 1 (LPIN1, E1BPE8); Diacylglycerol O-acyltransferase 1 (DGAT1, Q8MK44); 1-acyl-sn-glycerol-3-phosphate acyltransferase alpha (AGPAT1, Q95JH2)

Metabolites:
Coenzyme A; DG(20:2(11Z,14Z)/22:0/0:0); Dihydroxyacetone phosphate; Docosadienoyl-CoA; Docosanoyl-CoA; Eicosadienoyl-CoA; Glycerol 3-phosphate; Hydrogen Ion; LPA(20:2(11Z,14Z)/0:0); NAD; NADH; PA(20:2(11Z,14Z)/22:0); Phosphate; TG(20:2(11Z,14Z)/22:0/22:2(13Z,16Z)); Water

Steps:
1. NADH + Dihydroxyacetone phosphate + Hydrogen Ion => NAD + Glycerol 3-phosphate; catalyst: Glycerol-3-phosphate dehydrogenase [NAD(+)], cytoplasmic (GPD1)
2. Eicosadienoyl-CoA + Glycerol 3-phosphate => Coenzyme A + LPA(20:2(11Z,14Z)/0:0); catalyst: Dihydroxyacetone phosphate acyltransferase (GNPAT)
3. Transport: LPA(20:2(11Z,14Z)/0:0) [Mitochondrial Outer Membrane] => LPA(20:2(11Z,14Z)/0:0) [Endoplasmic Reticulum Membrane]
4. Docosanoyl-CoA + LPA(20:2(11Z,14Z)/0:0) => Coenzyme A + PA(20:2(11Z,14Z)/22:0); catalyst: 1-acyl-sn-glycerol-3-phosphate acyltransferase alpha (AGPAT1)
5. Water + PA(20:2(11Z,14Z)/22:0) => DG(20:2(11Z,14Z)/22:0/0:0) + Phosphate; catalyst: Lipin 1 (LPIN1)
6. DG(20:2(11Z,14Z)/22:0/0:0) + Docosadienoyl-CoA => Coenzyme A + TG(20:2(11Z,14Z)/22:0/22:2(13Z,16Z)); catalyst: Diacylglycerol O-acyltransferase 1 (DGAT1)

Linked pathways:
Glycolysis via Dihydroxyacetone phosphate

References:
PMID 8944226